AGORA2 Staphylococcus epidermidis NIHLM067: Glutathione metabolism
Organism: Staphylococcus epidermidis NIHLM067
10 reactions and 11 genes.

- L-3-Cyanoalanine + L-glutamate + H+ <-> gamma-Glutamyl-beta-cyanoalanine + H2O in the cytosol. (5-Glutamyl)-peptide:amino-acid 5-glutamyltransferase (EC 2.3.2.2), encoded by EQW00_RS02240.
- L-3-Cyanoalanine + L-glutamate + 2 H+ -> gamma-Glutamyl-3-aminopropiononitrile + CO2 + H2O in the cytosol. (5-Glutamyl)-peptide:amino-acid 5-glutamyltransferase (EC 2.3.2.2), encoded by EQW00_RS02240.
- L-cysteinylglycine + H2O -> L-cysteine + Glycine in the cytosol. Alanyl Aminopeptidase (Cys-Gly) (EC 3.4.11.1, 3.4.11.2, 3.4.11.23, 3.4.13.-, 3.4.13.18), encoded by (map or HMPREF9991_RS03900) or HMPREF9991_RS09270 or HMPREF9991_RS07405.
- ATP + L-cysteine + L-glutamate -> ADP + gamma-L-Glutamyl-L-cysteine + H+ + phosphate in the cytosol. Gamma-Glutamylcysteine Synthetase (EC 6.3.2.2), no gene assigned.
- ATP + gamma-L-Glutamyl-L-cysteine + Glycine -> ADP + Reduced glutathione + H+ + phosphate in the cytosol. Glutathione Synthetase (EC 6.3.2.3), no gene assigned.
- CoA + Reduced glutathione + NADP+ <-> CoA-glutathione + NADPH in the cytosol. glutathione:NADP+ oxidoreductase (CoA-acylating), encoded by HMPREF9991_RS00095 or WP_002486284.1 or WP_002489420.1.
- 15(S)-HPETE(1-) + 2 Reduced glutathione <-> Oxidized glutathione + H2O + (15S)-15-Hydroxy-5,8,11-cis-13-trans-eicosatetraenoate in the cytosol. Glutathione: 15-HPETE oxidoreductase, encoded by WP_002495458.1 or WP_002438004.1.
- 2 Reduced glutathione + Hydrogen peroxide -> Oxidized glutathione + 2 H2O in the cytosol. Glutathione Peroxidase (EC 1.11.1.9), encoded by (WP_002438004.1 or WP_002495458.1) or (WP_002495458.1 or WP_002438004.1).
- L-cysteinylglycine + L-glutamate -> Reduced glutathione + H2O in the cytosol. Gamma-glutamyltransferase (EC 2.3.2.2), encoded by EQW00_RS02240.
- N1,N8-Bis(glutathionyl)spermidine + Hydroperoxide <-> H2O + ROH + Trypanothione disulfide in the cytosol. trypanothione:hydroperoxide oxidoreductase, encoded by bcp.